Phosphate and sulfur in an organism or community that the file does not name
Subsystem of 1234_or_mb1_mdr_rdr_dp_mb2_lib_bz_fix (JorgeAEP/JorgeEspejel_MasterThesis), a genome-scale metabolic model of an organism or community that the file does not name. It holds 7 reactions and 1 gene.
The model file names no subsystems; reactions are grouped by the subsystem or pathway that their identifiers have in BiGG, VMH, KEGG or MetaCyc, so a group may be only a fragment of its pathway.

reaction | equation | compartment | EC | gene rule | PMID
FDMO1: FMN dependent monooxygenase  ethanesulfonate | O2 + Ethanesulfonate + Flavin mononucleotide reduced => Acetaldehyde + FMN + H+ + H2O + Sulfite | cytosol | - | ECPGAH_02438 | -
FDMO2_1: FMN dependent monooxygenase  butanesulfonate | O2 + Butanesulfonate + Flavin mononucleotide reduced => Butanal + FMN + H+ + H2O + Sulfite | cytosol | - | ECPGAH_02438 | -
FDMO3_1: FMN dependent monooxygenase  hexanesulfonate | O2 + Flavin mononucleotide reduced + Hexanesulfonate => FMN + H+ + H2O + Sulfite + Hexanal | cytosol | - | ECPGAH_02438 | -
FDMO4_1: FMN dependent monooxygenase  taurine | O2 + Taurine + Flavin mononucleotide reduced => FMN + H+ + H2O + Sulfite + Aminoacetaldehyde C2H5NO | cytosol | - | ECPGAH_02438 | -
FDMO5_1: FMN dependent monooxygenase  sulfoacetate | O2 + Flavin mononucleotide reduced + Sulfoacetate => FMN + Glyoxylate + H+ + H2O + Sulfite | cytosol | - | ECPGAH_02438 | -
FDMO6_1: FMN dependent monooxygenase  isethionate | O2 + Flavin mononucleotide reduced + Isethionate => FMN + Glycolaldehyde + H+ + H2O + Sulfite | cytosol | - | ECPGAH_02438 | -
FDMO_1: FmnRD dependent monooxygenase  methanesulfonate | Methanesulfonate + O2 + Flavin mononucleotide reduced => Formaldehyde + FMN + H+ + H2O + Sulfite | cytosol | - | ECPGAH_02438 | -